Starch and sucrose metabolism in Propionibacterium acidipropionici ATCC 4875
Subsystem of AGORA 1.03 Propionibacterium acidipropionici ATCC 4875, a genome-scale metabolic model of Propionibacterium acidipropionici ATCC 4875. It holds 27 reactions and 19 genes.

- 8 H2O + starch, structure 1 (1,6-{7[1,4-Glc], 4[1,4-Glc]}) -> 8 D-glucose + starch, structure 2 (1,6-{2[1,4-Glc], [1,4-Glc]}) in the extracellular space. Alpha-Amylase, Extracellular (Strch1 -> Strch2), no gene assigned.
- H2O + starch, structure 2 (1,6-{2[1,4-Glc], [1,4-Glc]}) -> D-glucose + Maltose in the extracellular space. Oligo-1, 6-Glucosidase (Strch2 ->Strch3), Extracellular, no gene assigned.
- cellobiose + H2O -> 2 D-glucose in the cytosol. 1,4-beta-D-Glucan glucohydrolase (EC 3.2.1.21, 3.2.1.74), encoded by g.25121.CDS.1754 or g.25121.CDS.1606 or g.25121.CDS.386 or g.25121.CDS.3360.
- 2 D-Glucose 1-phosphate + H+ <-> Alpha-D-Glucose 1,6-bisphosphate + D-glucose in the cytosol. D Glucose 1 phosphate D glucose 1 phosphate 6 phosphotransferase, encoded by g.25121.CDS.105.
- H2O + alpha-Methyl-D-glucoside <-> D-glucose + methanol in the cytosol. beta-glucosidase (methyl-alpha-D-glucoside), encoded by g.25121.CDS.1754 or g.25121.CDS.1606 or g.25121.CDS.3360 or g.25121.CDS.386.
- H2O + beta-Methylglucoside <-> D-glucose + methanol in the cytosol. beta-glucosidase, encoded by g.25121.CDS.1606 or g.25121.CDS.1754 or g.25121.CDS.386 or g.25121.CDS.3360.
- Maltose + phosphate <-> beta D-Glucose 1-phosphate + D-glucose in the cytosol. Maltose phosphorylase, encoded by (g.25121.CDS.1156 or g.25121.CDS.3377) and (g.25121.CDS.1156 or g.25121.CDS.3377).
- phosphate + Trehalose <-> beta D-Glucose 1-phosphate + D-glucose in the cytosol. alpha,alpha-Trehalose:orthophosphate beta-D-glucosyltransferase, encoded by (g.25121.CDS.1156 or g.25121.CDS.3377) and (g.25121.CDS.1156 or g.25121.CDS.3377).
- cellobiose + H2O <-> 2 beta D-glucose in the cytosol. 1,4-beta-D-Glucan glucohydrolase, reversible, encoded by (g.25121.CDS.3360 or g.25121.CDS.386 or g.25121.CDS.1754 or g.25121.CDS.1606) or g.25121.CDS.3039.
- Dextrin + 5 H2O -> 6 D-glucose in the cytosol. Maltodextrin glucosidase (dextrin), encoded by g.25121.CDS.3266.
- H2O + Sucrose 6-phosphate -> D-Fructose + D-Glucose 6-phosphate in the cytosol. beta-fructofuranosidase (EC 3.2.1.26), encoded by g.25121.CDS.3071.
- Glycogen + phosphate -> D-Glucose 1-phosphate in the cytosol. glycogen phosphorylase, encoded by g.25121.CDS.1438.
- 3-Phospho-D-glyceroyl phosphate + D-Glucose 1-phosphate -> 3-Phospho-D-glycerate + Alpha-D-Glucose 1,6-bisphosphate in the cytosol. 3 phospho D glyceroyl phosphate alpha D glucose 1 phosphate 6 phosphotransferase, encoded by g.25121.CDS.99.
- H2O + Isomaltose, Brachiose -> 2 D-glucose in the cytosol. Isomaltose 6-alpha-D-glucanohydrolase, encoded by g.25121.CDS.3266.
- H2O + Maltose 6-phosphate -> D-Glucose 6-phosphate + D-glucose in the cytosol. maltose-6-phosphate hydrolase, no gene assigned.
- Trehalose <-> Maltose in the cytosol. maltose trehalose isomerase (EC 5.4.99.16), encoded by g.25121.CDS.1090 or g.25121.CDS.1674.
- Maltose + maltotriose -> D-glucose + Maltotetraose in the cytosol. Amylomaltase (maltotriose) (EC 2.4.1.25), encoded by g.25121.CDS.2636.
- Maltose + Maltotetraose -> D-glucose + maltopentaose in the cytosol. Amylomaltase (maltotetraose) (EC 2.4.1.25), encoded by g.25121.CDS.2636.
- Maltose + maltopentaose -> D-glucose + Maltohexaose in the cytosol. Amylomaltase (maltopentaose) (EC 2.4.1.25), encoded by g.25121.CDS.2636.
- Maltose + Maltohexaose -> D-glucose + maltoheptaose in the cytosol. Amylomaltase (maltohexaose) (EC 2.4.1.25), encoded by g.25121.CDS.2636.
- H2O + maltoheptaose -> D-glucose + Maltohexaose in the cytosol. Maltodextrin glucosidase (maltoheptaose) (EC 3.2.1.20), encoded by g.25121.CDS.3266.
- H2O + Maltohexaose -> D-glucose + maltopentaose in the cytosol. Maltodextrin glucosidase (maltohexaose) (EC 3.2.1.20), encoded by g.25121.CDS.3266.
- H2O + maltopentaose -> D-glucose + Maltotetraose in the cytosol. Maltodextrin glucosidase (maltopentaose) (EC 3.2.1.20, 3.2.1.74), encoded by g.25121.CDS.3266.
- H2O + Maltotetraose -> D-glucose + maltotriose in the cytosol. Maltodextrin glucosidase (maltotetraose), encoded by g.25121.CDS.3266.
- H2O + maltotriose -> D-glucose + Maltose in the cytosol. Maltodextrin Glucosidase (Maltotriose) (EC 3.2.1.20), encoded by g.25121.CDS.3266.
- H2O + Maltose -> 2 D-glucose in the cytosol. Alpha-Glucosidase (EC 3.2.1.20), encoded by g.25121.CDS.3266 or (g.25121.CDS.3216 or g.25121.CDS.3207) or g.25121.CDS.3318 or g.25121.CDS.3097.
- H2O + alpha,alpha-Trehalose 6-phosphate -> D-Glucose 6-phosphate + D-glucose in the cytosol. trehalose-6-phosphate hydrolase (EC 3.2.1.122, 3.2.1.93), no gene assigned.